Riboflavin metabolism in an organism or community that the file does not name
Subsystem of SRR9205683.asm1 (Gibbons-Lab/2021_microbiome_course_data), a genome-scale metabolic model of an organism or community that the file does not name. It holds 3 reactions and 4 genes.
The model file names no subsystems; reactions are grouped by the subsystem or pathway that their identifiers have in BiGG, VMH, KEGG or MetaCyc, so a group may be only a fragment of its pathway.

1. Acid phosphatase (FMN) (ACP1_FMN), EC 3.1.3.102, 3.1.3.2
   FMN C17H19N4O9P + H2O => Phosphate + Riboflavin C17H20N4O6  (cytosol)
   Genes: k141_37_94 or k141_58_77

2. GTP cyclohydrolase II (GTPCII)
   GTP + 3 H2O => 2 5 Diamino 6 hydroxy 4 5 phosphoribosylamino pyrimidine + Formate + 2 H+ + Diphosphate  (cytosol)
   Genes: k141_62_46

3. Diaminohydroxyphosphoribosylaminopyrimidine deaminase (DHPPDA)
   2 5 Diamino 6 hydroxy 4 5 phosphoribosylamino pyrimidine + H2O + H+ => 5-Amino-6-(5'-phosphoribosylamino)uracil + Ammonium  (cytosol)
   Genes: k141_62_174